AGORA2 Cutibacterium acnes HL013PA2: Nucleotide salvage pathway
Organism: Cutibacterium acnes HL013PA2
4 reactions and 7 genes.

reaction | equation | compartment | EC | gene rule | PMID
ADPT: Adenine Phosphoribosyltransferase | Adenine + 5-Phospho-alpha-D-ribose 1-diphosphate => AMP + Diphosphate | cytosol | 2.4.2.7, 2.4.2.8 | WP_002516613.1 or HMPREF9568_RS02100 | -
GUAPRT: Guanine Phosphoribosyltransferase | Guanine + 5-Phospho-alpha-D-ribose 1-diphosphate => GMP + Diphosphate | cytosol | 2.4.2.22, 2.4.2.7, 2.4.2.8 | HMPREF9568_RS04895 or HMPREF9568_RS07685 | -
HXPRT: Hypoxanthine Phosphoribosyltransferase (Hypoxanthine) | Hypoxanthine + 5-Phospho-alpha-D-ribose 1-diphosphate => IMP + Diphosphate | cytosol | 2.4.2.8 | HMPREF9568_RS04895 | -
UPPRT: uracil phosphoribosyltransferase | 5-Phospho-alpha-D-ribose 1-diphosphate + uracil => Diphosphate + UMP | cytosol | 2.4.2.9 | (WP_032505713.1 or HMPREF9568_RS11030 or HMPREF9568_RS01265) and HMPREF9568_RS01265 | -